Arginine and proline metabolism in Helicobacter pylori HUP-B14
Subsystem of 1163743.3 (emmamglass/PATHGENN), a genome-scale metabolic model of Helicobacter pylori HUP-B14. It holds 20 reactions and 14 genes.
The model file names no subsystems; reactions are grouped by the subsystem or pathway that their identifiers have in BiGG, VMH, KEGG or MetaCyc, so a group may be only a fragment of its pathway.
Gene identifiers with a prefix, such as hcn:HPB14_07410, appear to be sequence matches in KEGG and can belong to other species.

- L-Arginine + H2O <-> Ornithine + Urea in the cytosol. ARGINASE-RXN (EC 3.5.3.1), encoded by hcn:HPB14_07410.
- Ornithine + Carbamoylphosphate -> Phosphate + H+ + Citrulline in the cytosol. Ornithine Carbamoyltransferase (EC 2.1.3.3), no gene assigned.
- NADP + L-Proline <-> NADPH + 1-Pyrroline-5-carboxylate + 2 H+ in the cytosol. 1-pyrroline-5-carboxylate reductase (EC 1.5.1.2), encoded by hcn:HPB14_05475.
- NAD + L-Proline <-> NADH + 2 H+ + 1-Pyrroline-5-carboxylate in the cytosol. 1-pyrroline-5-carboxylate reductase (EC 1.5.1.2), encoded by hcn:HPB14_05475.
- L-Proline + A <-> 1-Pyrroline-5-carboxylate + AH2 in the cytosol. L-proline:(acceptor) oxidoreductase (EC 1.5.99.8), encoded by hcn:HPB14_00255.
- trans-4-Hydroxy-L-proline + NAD <-> 3-Hydroxy-L-1-pyrroline-5-carboxylate + NADH + 2 H+ in the cytosol. HPROa (EC 1.5.1.2), encoded by hcn:HPB14_05475.
- NADP + trans-4-Hydroxy-L-proline <-> NADPH + 2 H+ + 3-Hydroxy-L-1-pyrroline-5-carboxylate in the cytosol. L-hydroxyproline dehydrogenase (NADP) (EC 1.5.1.2), encoded by hcn:HPB14_05475.
- L-Glutamate5-semialdehyde + H2O + NAD <-> NADH + L-Glutamate + 2 H+ in the cytosol. L-Glutamate 5-semialdehyde:NAD+ oxidoreductase (EC 1.2.1.88, 1.5.1.12), encoded by hcn:HPB14_00255.
- Acetyl-CoA + L-Glutamate -> N-Acetyl-L-glutamate + CoA + H+ in the cytosol. Amino-Acid N-Acetyltransferase (EC 2.3.1.1), encoded by hho:HydHO_1129.
- 2-Oxoglutarate + (2S,4R)-2-amino-4-hydroxypentanedioate <-> (2R)-2-hydroxy-4-oxopentanedioate + L-Glutamate in the cytosol. L-erythro-4-Hydroxyglutamate:2-oxoglutarate aminotransferase (EC 2.6.1.1, 2.6.1.23), encoded by hcn:HPB14_03325.
- 4-Hydroxy-L-glutamate + NADH + 2 H+ <-> L-4-Hydroxyglutamatesemialdehyde + H2O + NAD in the cytosol. L-erythro-4-Hydroxyglutamate:NAD+ oxidoreductase (EC 1.5.1.12, 1.5.99.8), encoded by hcn:HPB14_00255.
- (2S)-2-amino-5-[(3-aminopropyl)amino]pentanoate + H+ -> CO2 + Spermidine in the cytosol. carboxyspermidine carboxy-lyase (spermidine-forming) (EC 4.1.1.-, 4.1.1.96), encoded by hcn:HPB14_00095.
- (2S)-2-amino-4-[(3-aminopropyl)amino]butanoate + H+ -> Bis(3-aminopropyl)amine + CO2 in the cytosol. carboxynorspermidine carboxy-lyase (norspermidine-forming) (EC 4.1.1.-, 4.1.1.96), encoded by hcn:HPB14_00095.
- Creatinine + H2O + H+ <-> N-Methylhydantoin + NH3 in the cytosol. Creatinine iminohydrolase (EC 3.5.4.1, 3.5.4.21), encoded by loki:Lokiarch_40350.
- N-Methylhydantoin + 2 H2O + ATP -> N-Carbamoylsarcosine + ADP + Phosphate + 2 H+ in the cytosol. N-Methylimidazolidine-2,4-dione amidohydrolase (ATP-hydrolysing) (EC 3.5.2.14), encoded by hpa:HPAG1_0680 or bts:Btus_1120.
- L-Arginine + H+ <-> CO2 + Agmatine in the cytosol. ARGDC (EC 4.1.1.19), encoded by hpi:hp908_1022.
- Agmatine + H2O -> N-Carbamoylputrescine + NH3 in the cytosol. AGMATINE-DEIMINASE-RXN (EC 3.5.3.12), encoded by hcn:HPB14_00235.
- N-Carbamoylputrescine + H2O + 2 H+ -> CO2 + NH3 + Putrescine in the cytosol. N-Carbamoylputrescine amidohydrolase (EC 3.5.1.53), encoded by hcn:HPB14_02875.
- 4-Guanidinobutanamide + H2O -> 4-Guanidinobutanoate + NH3 in the cytosol. 4-Guanidinobutanamide amidohydrolase (EC 3.5.1.4), encoded by hpe:HPELS_05270.
- L-Proline -> D-Proline in the cytosol. Proline Racemase (EC 5.1.1.4), encoded by hdi:HDIA_0807.

Genes: hcn:HPB14_07410, hcn:HPB14_05475, hho:HydHO_1129, hcn:HPB14_00255, hcn:HPB14_00095, hcn:HPB14_00235, hpa:HPAG1_0680, bts:Btus_1120, loki:Lokiarch_40350, hcn:HPB14_02875, hpi:hp908_1022, hpe:HPELS_05270, hdi:HDIA_0807, hcn:HPB14_03325